Purine metabolism in Domibacillus aminovorans
Subsystem of 29332.0 (lanl/friendlyNets), a genome-scale metabolic model of Domibacillus aminovorans. It holds 67 reactions and 71 genes.
The model file names no subsystems; reactions are grouped by the subsystem or pathway that their identifiers have in BiGG, VMH, KEGG or MetaCyc, so a group may be only a fragment of its pathway.

- XTP + H2O → XMP + PPi + 2 H+ in the cytosol. XTP pyrophosphohydrolase (EC 3.6.1.-, 3.6.1.19, 3.6.1.66), encoded by WP_018394096.1 or WP_018395326.1.
- H2O + ATP + L-Glutamine + XMP → PPi + AMP + L-Glutamate + 3 H+ + GMP in the cytosol. Xanthosine-5'-phosphate:L-glutamine amido-ligase (AMP-forming) (EC 6.3.5.2), encoded by WP_018395489.1 or WP_018395489.1.
- GMP + H2O → Guanosine + Phosphate in the cytosol. Guanosine 5'-monophosphate phosphohydrolase (EC 3.1.3.5), encoded by WP_018392195.1 or WP_018394804.1.
- Phosphate + Guanosine ⇌ Guanine + Ribose 1-phosphate in the cytosol. guanosine:phosphate alpha-D-ribosyltransferase (EC 2.4.2.1, 2.4.2.15), encoded by WP_063974530.1 or WP_018393839.1 or WP_063974919.1.
- PRPP + Guanine → PPi + H+ + GMP in the cytosol. GMP:diphosphate 5-phospho-alpha-D-ribosyltransferase (EC 2.4.2.22, 2.4.2.7, 2.4.2.8), encoded by WP_018395115.1.
- ATP + H+ + GMP ⇌ ADP + GDP in the cytosol. ATP:GMP phosphotransferase (EC 2.7.4.8), encoded by WP_026221569.1.
- Phosphate + Deoxyguanosine ⇌ Guanine + deoxyribose-1-phosphate in the cytosol. Deoxyguanosine:orthophosphate ribosyltransferase (EC 2.4.2.1, 2.4.2.4), encoded by WP_063974530.1 or WP_018393839.1 or WP_063974919.1.
- H2O + H+ + Guanine → NH3 + XAN in the cytosol. Guanine aminohydrolase (EC 3.5.4.3), encoded by WP_034288384.1 or WP_018395363.1.
- H2O + NAD + HYXN ⇌ XAN + NADH + H+ in the cytosol. hypoxanthine:NAD+ oxidoreductase (EC 1.17.1.4), encoded by WP_063975569.1 or WP_063975568.1.
- H2O + NAD + XAN → Urate + NADH + H+ in the cytosol. xanthine:NAD+ oxidoreductase (EC 1.1.1.204, 1.17.1.4), encoded by WP_063975569.1 and WP_063975568.1.
- PRPP + XAN → PPi + H+ + XMP in the cytosol. XMP:pyrophosphate phosphoribosyltransferase (EC 2.4.2.22, 2.4.2.8), encoded by WP_063974937.1.
- H2O + XMP → Xanthosine + Phosphate in the cytosol. Xanthosine 5'-phosphate phosphohydrolase (EC 3.1.3.5), encoded by WP_018392195.1 or WP_018394804.1.
- Phosphate + Xanthosine ⇌ XAN + Ribose 1-phosphate in the cytosol. Xanthosine:orthophosphate ribosyltransferase (EC 2.4.2.-, 2.4.2.1), encoded by WP_063974530.1 or WP_018393839.1 or WP_063974919.1.
- Phosphate + Inosine ⇌ Ribose 1-phosphate + HYXN in the cytosol. inosine:phosphate alpha-D-ribosyltransferase (EC 2.4.2.1, 2.4.2.15), encoded by WP_063974530.1 or WP_018393839.1 or WP_063974919.1.
- PRPP + HYXN → IMP + PPi + H+ in the cytosol. IMP:diphosphate phospho-D-ribosyltransferase (EC 2.4.2.8), encoded by WP_018395115.1.
- GTP + L-Aspartate + IMP → Phosphate + GDP + 2 H+ + Adenylosuccinate in the cytosol. IMP:L-aspartate ligase (GDP-forming) (EC 6.3.4.4), encoded by WP_018395030.1.
- Adenylosuccinate ⇌ Fumarate + AMP in the cytosol. N6-(1,2-dicarboxyethyl)AMP AMP-lyase (fumarate-forming) (EC 4.3.2.2), encoded by WP_018395496.1 or WP_018395496.1.
- SAICAR ⇌ H+ + Fumarate + AICAR in the cytosol. 1-(5'-Phosphoribosyl)-5-amino-4-(N-succinocarboxamide)-imidazole AMP-lyase (EC 4.3.2.2), encoded by WP_018395496.1.
- AICAR + PPi + H+ ⇌ 5-Amino-4-imidazolecarboxyamide + PRPP in the cytosol. 1-(5'-Phosphoribosyl)-5-amino-4-imidazolecarboxamide:pyrophosphate phosphoribosyltransferase (EC 2.4.2.7), encoded by WP_018394027.1.
- PRPP + Adenine → PPi + AMP + H+ in the cytosol. AMP:diphosphate phospho-D-ribosyltransferase (EC 2.4.2.7, 2.4.2.8), encoded by WP_018394027.1.
- H2O + L-Glutamine + PRPP → 5-Phosphoribosylamine + PPi + L-Glutamate + H+ in the cytosol. 5-phosphoribosylamine:diphosphate phospho-alpha-D-ribosyltransferase (glutamate-amidating) (EC 2.4.2.14), encoded by WP_026221855.1.
- ATP + Glycine + 5-Phosphoribosylamine → ADP + Phosphate + H+ + GAR in the cytosol. 5-Phospho-D-ribosylamine:glycine ligase (ADP-forming) (EC 6.3.4.13), encoded by WP_018395505.1.
- 10-Formyltetrahydrofolate + GAR ⇌ H+ + Tetrahydrofolate + N-Formyl-GAR in the cytosol. 10-Formyltetrahydrofolate:5'-phosphoribosylglycinamide formyltransferase (EC 2.1.2.2), encoded by WP_018395503.1.
- 10-Formyltetrahydrofolate + AICAR ⇌ Tetrahydrofolate + FAICAR in the cytosol. 10-Formyltetrahydrofolate:5'-phosphoribosyl-5-amino-4-imidazolecarboxamide formyltransferase (EC 2.1.2.3), encoded by WP_018395504.1.
- H2O + IMP ⇌ FAICAR in the cytosol. IMP 1,2-hydrolase (decyclizing) (EC 2.1.2.3, 3.5.4.10), encoded by WP_018395504.1.
- H2O + ATP + L-Glutamine + N-Formyl-GAR → ADP + Phosphate + L-Glutamate + H+ + 5'-Phosphoribosylformylglycinamidine in the cytosol. 5'-Phosphoribosylformylglycinamide:L-glutamine amido-ligase (ADP-forming) (EC 6.3.5.3), encoded by WP_063975575.1 and WP_018395499.1 and WP_018395498.1.
- 5'-Phosphoribosylformylglycinamidine + ATP → AIR + ADP + Phosphate + H+ in the cytosol. 2-(Formamido)-N1-(5-phosphoribosyl)acetamidine cyclo-ligase (ADP-forming) (EC 6.3.3.1), encoded by WP_018395502.1.
- ATP + H2CO3 + AIR → ADP + Phosphate + H+ + 5-phosphoribosyl-5-carboxyaminoimidazole in the cytosol. 5-amino-1-(5-phospho-D-ribosyl)imidazole:carbon-dioxide ligase (ADP-forming) (EC 6.3.4.18), encoded by WP_018395495.1.
- 5-phosphoribosyl-5-carboxyaminoimidazole ⇌ 5'-Phosphoribosyl-4-carboxy-5-aminoimidazole in the cytosol. 5-carboxyamino-1-(5-phospho-D-ribosyl)imidazole carboxymutase (EC 5.4.99.18), encoded by WP_018395494.1.
- 5'-Phosphoribosyl-4-carboxy-5-aminoimidazole + ATP + L-Aspartate → SAICAR + ADP + Phosphate + H+ in the cytosol. 1-(5-Phosphoribosyl)-5-amino-4-carboxyimidazole:L-aspartate ligase (ADP-forming) (EC 6.3.2.6), encoded by WP_063975576.1 or WP_018395552.1.
- H2O + IMP → Phosphate + Inosine in the cytosol. Inosine 5'-monophosphate phosphohydrolase (EC 3.1.3.5, 3.1.3.99), encoded by WP_018394804.1 or WP_018392195.1.
- H2O + Inosine ⇌ D-Ribose + HYXN in the cytosol. Inosine ribohydrolase (EC 3.2.2.1, 3.2.2.2, 3.2.2.8), encoded by WP_063974828.1.
- H2O + Adenosine ⇌ D-Ribose + Adenine in the cytosol. Adenosine ribohydrolase (EC 3.2.2.1, 3.2.2.7, 3.2.2.8), encoded by WP_063974828.1.
- H2O + H+ + Adenine → NH3 + HYXN in the cytosol. Adenine aminohydrolase (EC 3.5.4.2), encoded by WP_026221836.1 or WP_082860660.1.
- Phosphate + Deoxyinosine ⇌ HYXN + deoxyribose-1-phosphate in the cytosol. Deoxyinosine:orthophosphate ribosyltransferase (EC 2.4.2.1, 2.4.2.4), encoded by WP_063974530.1 or WP_018393839.1 or WP_063974919.1.
- Phosphate + Deoxyadenosine ⇌ Adenine + deoxyribose-1-phosphate in the cytosol. Deoxyadenosine:orthophosphate ribosyltransferase (EC 2.4.2.1), encoded by WP_063974530.1 or WP_018393839.1 or WP_063974919.1.
- Phosphate + Adenosine ⇌ Adenine + Ribose 1-phosphate in the cytosol. Adenosine:phosphate alpha-D-ribosyltransferase (EC 2.4.2.1), encoded by WP_063974530.1 or WP_018393839.1 or WP_063974919.1.
- H2O + NAD + IMP ⇌ NADH + H+ + XMP in the cytosol. IMP:NAD+ oxidoreductase (EC 1.1.1.205), encoded by WP_018395063.1.
- Guanosine 3',5'-bis(diphosphate) + H2O → GDP + PPi in the cytosol. guanosine-3',5'-bis(diphosphate) 3'-diphosphohydrolase (EC 3.1.7.2), encoded by WP_018394026.1.
- ATP + AMP + H+ ⇌ 2 ADP in the cytosol. ATP:AMP phosphotransferase (EC 2.7.4.3), encoded by WP_063974365.1.
- ATP + GDP ⇌ ADP + GTP in the cytosol. ATP:GDP phosphotransferase (EC 2.7.4.6), encoded by WP_018393790.1.
- H2O + AMP → Phosphate + Adenosine in the cytosol. Adenosine 5'-monophosphate phosphohydrolase (EC 3.1.3.5), encoded by WP_018394804.1.
- IDP + ATP ⇌ ADP + ITP in the cytosol. ATP:IDP phosphotransferase (EC 2.7.4.6), encoded by WP_018393790.1.
- ITP + H2O → PPi + 2 H+ + IMP in the cytosol. Inosine 5'-triphosphate pyrophosphohydrolase (EC 3.6.1.-, 3.6.1.19, 3.6.1.8), encoded by WP_018394096.1 or WP_018395326.1.
- ADPribose + H2O → AMP + 2 H+ + ribose-5-phosphate in the cytosol. ADPribose ribophosphohydrolase (EC 3.6.1.-, 3.6.1.13, 3.6.1.21), encoded by WP_018393844.1 or WP_082860521.1.
- ADP + trdrd → H2O + dADP + trdox in the cytosol. 2'-Deoxyadenosine 5'-diphosphate:oxidized-thioredoxin 2'-oxidoreductase (EC 1.17.4.1), encoded by WP_018394696.1 or WP_269765902.1.
- dAMP + ATP + H+ ⇌ ADP + dADP in the cytosol. ATP:dAMP phosphotransferase (EC 2.7.4.11, 2.7.4.3), encoded by WP_063974365.1.
- Pyruvate + dATP ⇌ Phosphoenolpyruvate + H+ + dADP in the cytosol. dATP:pyruvate 2-O-phosphotransferase (EC 2.7.1.40), encoded by WP_018394146.1.
- dGTP + Pyruvate ⇌ dGDP + Phosphoenolpyruvate + H+ in the cytosol. dGTP:pyruvate 2-O-phosphotransferase (EC 2.7.1.40), encoded by WP_018394146.1.
- ATP + H+ + dGMP ⇌ ADP + dGDP in the cytosol. ATP:(d)GMP phosphotransferase (EC 2.7.4.12, 2.7.4.8), encoded by WP_026221569.1.
- ATP + dGDP ⇌ ADP + dGTP in the cytosol. ATP:dGDP phosphotransferase (EC 2.7.4.6), encoded by WP_018393790.1.
- H2O + dGTP → PPi + 2 H+ + dGMP in the cytosol. 2'-Deoxyguanosine 5'-triphosphate diphosphohydrolase (EC 3.6.1.-, 3.6.1.19), encoded by WP_018395104.1.
- dGMP + H2O → Deoxyguanosine + Phosphate in the cytosol. 2'-Deoxyguanosine 5'-monophosphate phosphohydrolase (EC 3.1.3.5), encoded by WP_018394582.1 or WP_018394804.1 or WP_018392195.1.
- ATP + dADP ⇌ ADP + dATP in the cytosol. ATP:dADP phosphotransferase (EC 2.7.4.6), encoded by WP_018393790.1.
- ATP + Sulfate → PPi + APS in the cytosol. ATP:sulfate adenylyltransferase (EC 2.7.7.4), encoded by WP_018393064.1.
- APS + ATP → 3-phosphoadenylylsulfate + ADP + H+ in the cytosol. ATP:adenylylsulfate 3'-phosphotransferase (EC 2.7.1.25), encoded by WP_018393063.1.
- Pyruvate + GTP → GDP + Phosphoenolpyruvate + H+ in the cytosol. GTP:pyruvate 2-O-phosphotransferase (EC 2.7.1.40), encoded by WP_018394146.1.
- ATP + GTP → Guanosine 5'-triphosphate,3'-diphosphate + AMP + 2 H+ in the cytosol. ATP:GTP 3'-diphosphotransferase (EC 2.7.6.5), encoded by WP_018394026.1 or WP_063974326.1.
- ATP → cAMP + PPi + H+ in the cytosol. ATP diphosphate-lyase (cyclizing; 3',5'-cyclic-AMP-forming) (EC 4.6.1.1), encoded by WP_063974328.1.
- H2O + 2 H+ + Urea → CO2 + 2 NH3 in the cytosol. Urea amidohydrolase (EC 3.5.1.5), encoded by ((WP_157723840.1 or WP_157723818.1 or WP_198297624.1 or WP_157723848.1 or WP_157723856.1) and (WP_018393564.1 or WP_018393240.1 or WP_018395723.1) and (WP_018393565.1 or WP_018395724.1)) or ((WP_018393560.1 or WP_018395719.1 or WP_018393236.1) and (WP_018393559.1 or WP_018395718.1) and WP_018393561.1 and (WP_018393562.1 or WP_018395721.1)).
- H2O + GTP → Phosphate + GDP + H+ in the cytosol. GTP phosphohydrolase (vesicle-releasing) (EC 3.6.1.15, 3.6.1.5, 3.6.5.1), encoded by WP_018392306.1.
- H2O + dAMP → Phosphate + Deoxyadenosine in the cytosol. 2'-Deoxyadenosine 5'-monophosphate phosphohydrolase (EC 3.1.3.5), encoded by WP_018392195.1 or WP_018394804.1.
- H2O + GTP → PPi + 2 H+ + GMP in the cytosol. GTP diphosphohydrolase (diphosphate-forming) (EC 3.6.1.19, 3.6.1.8), encoded by WP_018395104.1.
- GDP + trdrd → H2O + dGDP + trdox in the cytosol. 2'-Deoxyguanosine 5'-diphosphate:oxidized-thioredoxin 2'-oxidoreductase (EC 1.17.4.1), encoded by WP_018394696.1 or WP_269765902.1 or WP_018394335.1 or WP_063974346.1 or WP_018395624.1 or WP_018394107.1.
- H2O + ATP → PPi + AMP + 2 H+ in the cytosol. ATP diphosphohydrolase (diphosphate-forming) (EC 3.6.1.8), encoded by WP_018395104.1.
- dITP + H2O → PPi + 2 H+ + dIMP in the cytosol. 2'-Deoxyinosine-5'-triphosphate pyrophosphohydrolase (EC 3.6.1.-, 3.6.1.19), encoded by WP_018394096.1 or WP_018395326.1.
- 5-Hydroxy-2-oxo-4-ureido-2,5-dihydro-1H-imidazole-5-carboxylate → (R)-Allantoin + CO2 in the cytosol. rxn04457, no gene assigned.

Genes: WP_018395115.1, WP_063974530.1, WP_018393839.1, WP_063974919.1, WP_018395496.1, WP_018394027.1, WP_063975569.1, WP_063975568.1, WP_018394096.1, WP_018395326.1, WP_018393063.1, WP_018394026.1, WP_063974365.1, WP_026221836.1, WP_082860660.1, WP_018392195.1, WP_018394804.1, WP_018394146.1, WP_018394582.1, WP_018395489.1, WP_063974828.1, WP_026221855.1, WP_018393790.1, WP_018395030.1, WP_026221569.1, WP_063975576.1, WP_018395552.1, WP_063974937.1, WP_018395504.1, WP_018395494.1, WP_018393844.1, WP_082860521.1, WP_018395505.1, WP_018394696.1, WP_269765902.1, WP_018393064.1, WP_063974326.1, WP_063974328.1, WP_157723840.1, WP_157723818.1, WP_198297624.1, WP_157723848.1, WP_157723856.1, WP_018393564.1, WP_018393240.1, WP_018395723.1, WP_018393565.1, WP_018395724.1, WP_018393560.1, WP_018395719.1, WP_018393236.1, WP_018393559.1, WP_018395718.1, WP_018393561.1, WP_018393562.1, WP_018395721.1, WP_018395502.1, WP_018395063.1, WP_018392306.1, WP_018395104.1, WP_063975575.1, WP_018395499.1, WP_018395498.1, WP_018394335.1, WP_063974346.1, WP_018395624.1, WP_018394107.1, WP_034288384.1, WP_018395363.1, WP_018395495.1, WP_018395503.1